Nitrogen metabolism in Limosilactobacillus reuteri
Subsystem of Lreu_3c6 (Lactobacillus_reuteri_MM41A_GEM), a genome-scale metabolic model of Limosilactobacillus reuteri. It holds 5 reactions and 9 genes.
The model file names no subsystems; reactions are grouped by the subsystem or pathway that their identifiers have in BiGG, VMH, KEGG or MetaCyc, so a group may be only a fragment of its pathway.

- Allantoin + H2O -> Allantoate + H+ in the cytosol. Allantoinase (EC 3.5.2.5), encoded by LRLP16767_RS03725. Rhea 30819, 30820; MetaNetX MNXR95769.
- ATP + CO2 + Ammonium <-> ADP + Carbamoyl phosphate + 2 H+ in the cytosol. Carbamate kinase (EC 2.7.2.2), encoded by LLMG_RS11580_missing or LRLP16767_RS07775. Rhea 10152, 10153; KEGG R00150; MetaNetX MNXR96482.
- H+ + NADH + 2 Nitric oxide -> H2O + Nitrous oxide + NAD+ in the cytosol. NADH:flavorubredoxin oxidoreductase (EC 1.7.1.14), encoded by LRLP16767_RS03375 and b2710_missing. Rhea 29607, 29608; KEGG R02492; MetaNetX MNXR101954.
- H+ [cytosol] + NADH [cytosol] + Nitrate [default] -> H2O [cytosol] + NAD+ [cytosol] + Nitrite [default]. nitrate reductase NADH, encoded by LRLP16767_RS07015 and LRLP16767_RS07010 and LRLP16767_RS07005 and LRLP16767_RS07000.
- H+ [cytosol] + NADPH [cytosol] + Nitrate [default] -> H2O [cytosol] + NADP+ [cytosol] + Nitrite [default]. nitrate reductase NADPH, encoded by LRLP16767_RS07015 and LRLP16767_RS07010 and LRLP16767_RS07005 and LRLP16767_RS07000.